A KEGG organism pathway
Organism: Bacillus subtilis QB928 (Prokaryotes > Bacteria > Bacilli > Bacillus)
Projected from a reference pathway through KEGG orthologs, so not all of it need apply to this organism.

[Reactions]
  D-Glucose 1-phosphate => dTDP-glucose. dTTP + D-Glucose 1-phosphate <=> Diphosphate + dTDP-glucose (R02328, EC 2.7.7.24). Catalysed by glucose-1-phosphate thymidylyltransferase: spsI (B657_37840).
  dTDP-glucose => dTDP-4-oxo-6-deoxy-D-glucose. dTDP-glucose <=> dTDP-4-oxo-6-deoxy-D-glucose + H2O (R06513, EC 4.2.1.46). Catalysed by dTDP-glucose 4,6-dehydratase: spsJ (B657_37830).

The pathway described above: Acarbose and validamycin biosynthesis - Bacillus subtilis QB928
KEGG pathway bsq00525
Class: Metabolism > Biosynthesis of other secondary metabolites
